One subsystem of P_merdae (behzadk/ParaGEM), a genome-scale metabolic model of an organism or community that the file does not name: 13 reactions and 9 genes.
The model file names no subsystems; reactions are grouped by the subsystem or pathway that their identifiers have in BiGG, VMH, KEGG or MetaCyc, so a group may be only a fragment of its pathway.

- L-Cystathionine + H2O -> L-Homocysteine + Ammonium + Pyruvate in the cytosol. Cystathionine b-lyase (EC 4.4.1.8), encoded by EDN84278_1 or EDN84931_1.
- S-Adenosyl-L-homocysteine + H2O <-> Adenosine + L-Homocysteine in the cytosol. Adenosylhomocysteinase (EC 3.3.1.1), encoded by EDN88009_1.
- 5-Methyltetrahydrofolate + L-Homocysteine -> H+ + L-Methionine + 5,6,7,8-Tetrahydrofolate in the cytosol. Methionine synthase (EC 2.1.1.13), encoded by EDN84746_1.
- ATP + H2O + L-Methionine -> S-Adenosyl-L-methionine + Phosphate + Diphosphate in the cytosol. Methionine adenosyltransferase (EC 2.5.1.6), encoded by EDN84842_1.
- S-Adenosyl-L-methionine + Cytosine <-> S-Adenosyl-L-homocysteine + H+ + 5-Methylcytosine in the cytosol. Cytosine 5 methyltransferase (EC 2.1.1.37), no gene assigned.
- Hydrogen peroxide + L-Methionine -> H2O + L-Methionine Sulfoxide in the cytosol. Methionine oxidation (spontaneous), spontaneous (no gene).
- L-Methionine Sulfoxide + Reduced thioredoxin -> H2O + L-Methionine + Oxidized thioredoxin in the cytosol. L-methionine-S-oxide reductase (EC 1.8.4.14), encoded by EDN86005_1.
- 5-Methyltetrahydrofolate + L-Homocysteine -> L-Methionine + 5,6,7,8-Tetrahydrofolate in the cytosol. METS (EC 2.1.1.13), encoded by EDN84746_1.
- Acetyl-CoA + L-Homoserine <-> CoA + O Acetyl L homoserine in the cytosol. Homoserine O trans acetylase (EC 2.3.1.31), encoded by EDN85785_1 or EDN85904_1.
- Hydrogen sulfide + O Acetyl L homoserine -> Acetate + H+ + L-Homocysteine in the cytosol. O acetylhomoserine  thiol  lyase (EC 2.5.1.49), encoded by EDN85785_1 or EDN87048_1.
- L-Homoserine + Succinyl-CoA -> CoA + O-Succinyl-L-homoserine in the cytosol. Homoserine O-succinyltransferase (EC 2.3.1.46), encoded by EDN85904_1.
- Hydrogen sulfide + O-Succinyl-L-homoserine -> H+ + L-Homocysteine + Succinate in the cytosol. O-succinylhomoserine lyase (H2S) (EC 2.5.1.48), encoded by EDN85785_1.
- L-methionine-R-sulfoxide + Reduced thioredoxin -> H2O + L-Methionine + Oxidized thioredoxin in the cytosol. L-methionine-R-sulfoxide reductase (EC 1.8.4.14), encoded by EDN86005_1.

Genes: EDN88009_1, EDN85785_1, EDN87048_1, EDN84278_1, EDN84931_1, EDN85904_1, EDN84842_1, EDN84746_1, EDN86005_1

Subsystem: Methionine Metabolism